41276.4 (emmamglass/ProbioticsAndWomensHealth): Pyruvate metabolism
Organism: Brevundimonas vesicularis
13 reactions and 22 genes.
The model file names no subsystems; reactions are grouped by the subsystem or pathway that their identifiers have in BiGG, VMH, KEGG or MetaCyc, so a group may be only a fragment of its pathway.
Gene identifiers with a prefix, such as bvc:CEP68_08610, appear to be sequence matches in KEGG and can belong to other species.

- (R)-S-Lactoylglutathione <-> GSH + 2-Oxopropanal in the cytosol. (R)-S-Lactoylglutathione methylglyoxal-lyase (isomerizing) (EC 4.4.1.5), encoded by bvc:CEP68_08610 or hti:HTIA_2056 or vfi:VF_A0640 or bvc:CEP68_15500 or bvc:CEP68_03660.
- H2O + (R)-S-Lactoylglutathione <-> D-Lactate + GSH + H+ in the cytosol. Glyoxalase Ii (EC 3.1.2.6), encoded by rxy:Rxyl_1123 or ccu:Ccur_04020 or haxi:HAALTHF_35130n or bvc:CEP68_15810 or bvc:CEP68_11700 or srg:XF24_00487.
- 2 Cytochrome c3+ + D-Lactate <-> Pyruvate + 2 H+ + 2 Cytochrome c2+ in the cytosol. (R)-Lactate:ferricytochrome-c 2-oxidoreductase (EC 1.1.2.4), encoded by rru:Rru_A0442.
- Phosphate + Pyruvate + ATP -> Phosphoenolpyruvate + PPi + AMP + 2 H+ in the cytosol. Ppdk (EC 2.7.9.1), encoded by bvc:CEP68_03785.
- H2O + CO2 + Phosphoenolpyruvate <-> Phosphate + Oxaloacetate + H+ in the cytosol. Phosphoenolpyruvate Carboxylase (EC 4.1.1.31), encoded by bvc:CEP68_06665.
- NTP + Pyruvate <-> NDP + Phosphoenolpyruvate + H+ in the cytosol. NTP:pyruvate O2-phosphotransferase (EC 2.7.1.40), encoded by bvc:CEP68_13080.
- L-Lactate + 2 Cytochrome c3+ <-> Pyruvate + 2 H+ + 2 Cytochrome c2+ in the cytosol. L-Lactate Dehydrogenase (Ferricytochrome) (EC 1.1.2.3), encoded by spiu:SPICUR_03650 or bvc:CEP68_12525.
- L-Malate + NADP <-> NADPH + CO2 + Pyruvate in the cytosol. Malate Dehydrogenase (Oxaloacetate Decarboxylating) (Nadp+) (EC 1.1.1.40), encoded by bvc:CEP68_08065.
- NAD + L-Malate <-> NADH + CO2 + Pyruvate in the cytosol. 'malic' enzyme (EC 1.1.1.38, 1.1.1.39), encoded by cyi:CBM981_0512.
- ATP + Acetate -> Acetyl adenylate + PPi in the cytosol. ATP:acetate adenylyltransferase (EC 6.2.1.1), encoded by bvc:CEP68_10470.
- CoA + Acetyl adenylate <-> AMP + Acetyl-CoA + H+ in the cytosol. Acetyl Adenylate:Coa Acetyltransferase (EC 6.2.1.1), encoded by bvc:CEP68_10470.
- H2O + Acetyl-CoA -> CoA + Acetate + H+ in the cytosol. Acetyl-CoA hydrolase (EC 3.1.2.1), encoded by bid:Bind_0767.
- H2O + Acetyl-CoA + Glyoxalate -> CoA + H+ + L-Malate in the cytosol. Malate Synthase (EC 2.3.3.9, 4.1.3.2), encoded by bvc:CEP68_10565.

Genes: bvc:CEP68_03785, bvc:CEP68_08610, hti:HTIA_2056, vfi:VF_A0640, bvc:CEP68_15500, bvc:CEP68_03660, spiu:SPICUR_03650, bvc:CEP68_12525, bvc:CEP68_08065, rxy:Rxyl_1123, ccu:Ccur_04020, haxi:HAALTHF_35130n, bvc:CEP68_15810, bvc:CEP68_11700, srg:XF24_00487, bvc:CEP68_06665, bvc:CEP68_10470, bid:Bind_0767, bvc:CEP68_10565, bvc:CEP68_13080, cyi:CBM981_0512, rru:Rru_A0442